A KEGG organism pathway
Organism: Escherichia coli K-12 MDS42 (Prokaryotes > Bacteria > Enterobacteria > Escherichia)
Derived from the reference map by orthology, which does not show that the pathway is active here.

Reaction sequence 1
1. Acetyl-[acyl-carrier protein] + Malonyl-[acyl-carrier protein] => Acetoacetyl-[acp]. Acetyl-[acyl-carrier protein] + Malonyl-[acyl-carrier protein] <=> Acetoacetyl-[acp] + CO2 + Acyl-carrier protein (R04355, EC 2.3.1.179, 2.3.1.41). Catalysed by 3-oxoacyl-[acyl-carrier-protein] synthase I: fabB (ECMDS42_1894); 3-oxoacyl-[acyl-carrier-protein] synthase II: fabF (ECMDS42_0916).
2. Acetoacetyl-[acp] => (3R)-3-Hydroxybutanoyl-[acyl-carrier protein]. (3R)-3-Hydroxybutanoyl-[acyl-carrier protein] + NADP+ <=> Acetoacetyl-[acp] + NADPH + H+ (R04533, EC 1.1.1.100). Catalysed by 3-oxoacyl-[acyl-carrier protein] reductase: fabG (ECMDS42_0914).
3. (3R)-3-Hydroxybutanoyl-[acyl-carrier protein] => But-2-enoyl-[acyl-carrier protein]. (3R)-3-Hydroxybutanoyl-[acyl-carrier protein] <=> But-2-enoyl-[acyl-carrier protein] + H2O (R04428, EC 4.2.1.59). Catalysed by 3-hydroxyacyl-[acyl-carrier protein] dehydratase / trans-2-decenoyl-[acyl-carrier protein] isomerase: fabA (ECMDS42_0806); 3-hydroxyacyl-[acyl-carrier-protein] dehydratase: fabZ (ECMDS42_0167).
4. But-2-enoyl-[acyl-carrier protein] => Butyryl-[acp]. Butyryl-[acp] + NAD+ <=> But-2-enoyl-[acyl-carrier protein] + NADH + H+ (R04429, EC 1.3.1.9). Catalysed by enoyl-[acyl-carrier protein] reductase I: fabI (ECMDS42_1086). Alternatively: Butyryl-[acp] + NADP+ <=> But-2-enoyl-[acyl-carrier protein] + NADPH + H+ (R04430, EC 1.3.1.10). Catalysed by enoyl-[acyl-carrier protein] reductase I: fabI.
5. Butyryl-[acp] + Malonyl-[acyl-carrier protein] => 3-Oxohexanoyl-[acp]. Butyryl-[acp] + Malonyl-[acyl-carrier protein] <=> 3-Oxohexanoyl-[acp] + CO2 + Acyl-carrier protein (R04952, EC 2.3.1.179, 2.3.1.41). Catalysed by 3-oxoacyl-[acyl-carrier-protein] synthase I: fabB; 3-oxoacyl-[acyl-carrier-protein] synthase II: fabF.
6. 3-Oxohexanoyl-[acp] => (3R)-3-Hydroxyhexanoyl-[acyl-carrier protein]. (3R)-3-Hydroxyhexanoyl-[acyl-carrier protein] + NADP+ <=> 3-Oxohexanoyl-[acp] + NADPH + H+ (R04953, EC 1.1.1.100). Catalysed by 3-oxoacyl-[acyl-carrier protein] reductase: fabG.
7. (3R)-3-Hydroxyhexanoyl-[acyl-carrier protein] => trans-Hex-2-enoyl-[acp]. (3R)-3-Hydroxyhexanoyl-[acyl-carrier protein] <=> trans-Hex-2-enoyl-[acp] + H2O (R04954, EC 4.2.1.59). Catalysed by 3-hydroxyacyl-[acyl-carrier protein] dehydratase / trans-2-decenoyl-[acyl-carrier protein] isomerase: fabA; 3-hydroxyacyl-[acyl-carrier-protein] dehydratase: fabZ.
8. trans-Hex-2-enoyl-[acp] => Hexanoyl-[acp]. Hexanoyl-[acp] + NAD+ <=> trans-Hex-2-enoyl-[acp] + NADH + H+ (R04955, EC 1.3.1.9). Catalysed by enoyl-[acyl-carrier protein] reductase I: fabI. Alternatively: Hexanoyl-[acp] + NADP+ <=> trans-Hex-2-enoyl-[acp] + NADPH + H+ (R04956, EC 1.3.1.10). Catalysed by enoyl-[acyl-carrier protein] reductase I: fabI.
9. Hexanoyl-[acp] + Malonyl-[acyl-carrier protein] => 3-Oxooctanoyl-[acp]. Hexanoyl-[acp] + Malonyl-[acyl-carrier protein] <=> 3-Oxooctanoyl-[acp] + CO2 + Acyl-carrier protein (R04957, EC 2.3.1.179, 2.3.1.41). Catalysed by 3-oxoacyl-[acyl-carrier-protein] synthase I: fabB; 3-oxoacyl-[acyl-carrier-protein] synthase II: fabF.
10. 3-Oxooctanoyl-[acp] => (3R)-3-Hydroxyoctanoyl-[acyl-carrier protein]. (3R)-3-Hydroxyoctanoyl-[acyl-carrier protein] + NADP+ <=> 3-Oxooctanoyl-[acp] + NADPH + H+ (R04536, EC 1.1.1.100). Catalysed by 3-oxoacyl-[acyl-carrier protein] reductase: fabG.
11. (3R)-3-Hydroxyoctanoyl-[acyl-carrier protein] => trans-Oct-2-enoyl-[acp]. (3R)-3-Hydroxyoctanoyl-[acyl-carrier protein] <=> trans-Oct-2-enoyl-[acp] + H2O (R04537, EC 4.2.1.59). Catalysed by 3-hydroxyacyl-[acyl-carrier protein] dehydratase / trans-2-decenoyl-[acyl-carrier protein] isomerase: fabA; 3-hydroxyacyl-[acyl-carrier-protein] dehydratase: fabZ.
12. trans-Oct-2-enoyl-[acp] => Octanoyl-[acp]. Octanoyl-[acp] + NAD+ <=> trans-Oct-2-enoyl-[acp] + NADH + H+ (R04958, EC 1.3.1.9). Catalysed by enoyl-[acyl-carrier protein] reductase I: fabI. Alternatively: Octanoyl-[acp] + NADP+ <=> trans-Oct-2-enoyl-[acp] + NADPH + H+ (R04959, EC 1.3.1.10). Catalysed by enoyl-[acyl-carrier protein] reductase I: fabI.
13. Octanoyl-[acp] + Malonyl-[acyl-carrier protein] => 3-Oxodecanoyl-[acp]. Octanoyl-[acp] + Malonyl-[acyl-carrier protein] <=> 3-Oxodecanoyl-[acp] + CO2 + Acyl-carrier protein (R04960, EC 2.3.1.179, 2.3.1.41). Catalysed by 3-oxoacyl-[acyl-carrier-protein] synthase I: fabB; 3-oxoacyl-[acyl-carrier-protein] synthase II: fabF.
14. 3-Oxodecanoyl-[acp] => (3R)-3-Hydroxydecanoyl-[acyl-carrier protein]. (3R)-3-Hydroxydecanoyl-[acyl-carrier protein] + NADP+ <=> 3-Oxodecanoyl-[acp] + NADPH (R04534, EC 1.1.1.100). Catalysed by 3-oxoacyl-[acyl-carrier protein] reductase: fabG.
15. (3R)-3-Hydroxydecanoyl-[acyl-carrier protein] => trans-Dec-2-enoyl-[acp]. (3R)-3-Hydroxydecanoyl-[acyl-carrier protein] <=> trans-Dec-2-enoyl-[acp] + H2O (R04535, EC 4.2.1.59). Catalysed by 3-hydroxyacyl-[acyl-carrier protein] dehydratase / trans-2-decenoyl-[acyl-carrier protein] isomerase: fabA; 3-hydroxyacyl-[acyl-carrier-protein] dehydratase: fabZ.
16. trans-Dec-2-enoyl-[acp] => Decanoyl-[acp]. Decanoyl-[acp] + NAD+ <=> trans-Dec-2-enoyl-[acp] + NADH + H+ (R04961, EC 1.3.1.9). Catalysed by enoyl-[acyl-carrier protein] reductase I: fabI. Alternatively: Decanoyl-[acp] + NADP+ <=> trans-Dec-2-enoyl-[acp] + NADPH + H+ (R04962, EC 1.3.1.10). Catalysed by enoyl-[acyl-carrier protein] reductase I: fabI.
17. Decanoyl-[acp] + Malonyl-[acyl-carrier protein] => 3-Oxododecanoyl-[acp]. Decanoyl-[acp] + Malonyl-[acyl-carrier protein] <=> 3-Oxododecanoyl-[acp] + CO2 + Acyl-carrier protein (R04963, EC 2.3.1.179, 2.3.1.41). Catalysed by 3-oxoacyl-[acyl-carrier-protein] synthase I: fabB; 3-oxoacyl-[acyl-carrier-protein] synthase II: fabF.
18. 3-Oxododecanoyl-[acp] => (3R)-3-Hydroxydodecanoyl-[acyl-carrier protein]. (3R)-3-Hydroxydodecanoyl-[acyl-carrier protein] + NADP+ <=> 3-Oxododecanoyl-[acp] + NADPH + H+ (R04964, EC 1.1.1.100). Catalysed by 3-oxoacyl-[acyl-carrier protein] reductase: fabG.
19. (3R)-3-Hydroxydodecanoyl-[acyl-carrier protein] => trans-Dodec-2-enoyl-[acp]. (3R)-3-Hydroxydodecanoyl-[acyl-carrier protein] <=> trans-Dodec-2-enoyl-[acp] + H2O (R04965, EC 4.2.1.59). Catalysed by 3-hydroxyacyl-[acyl-carrier protein] dehydratase / trans-2-decenoyl-[acyl-carrier protein] isomerase: fabA; 3-hydroxyacyl-[acyl-carrier-protein] dehydratase: fabZ.
20. trans-Dodec-2-enoyl-[acp] => Dodecanoyl-[acyl-carrier protein]. Dodecanoyl-[acyl-carrier protein] + NAD+ <=> trans-Dodec-2-enoyl-[acp] + NADH + H+ (R04724, EC 1.3.1.9). Catalysed by enoyl-[acyl-carrier protein] reductase I: fabI. Alternatively: Dodecanoyl-[acyl-carrier protein] + NADP+ <=> trans-Dodec-2-enoyl-[acp] + NADPH + H+ (R04725, EC 1.3.1.10). Catalysed by enoyl-[acyl-carrier protein] reductase I: fabI.
21. Dodecanoyl-[acyl-carrier protein] + Malonyl-[acyl-carrier protein] => 3-Oxotetradecanoyl-[acp]. Dodecanoyl-[acyl-carrier protein] + Malonyl-[acyl-carrier protein] <=> 3-Oxotetradecanoyl-[acp] + CO2 + Acyl-carrier protein (R04726, EC 2.3.1.179, 2.3.1.41). Catalysed by 3-oxoacyl-[acyl-carrier-protein] synthase I: fabB; 3-oxoacyl-[acyl-carrier-protein] synthase II: fabF.
22. 3-Oxotetradecanoyl-[acp] => (3R)-3-Hydroxytetradecanoyl-[acyl-carrier protein]. (3R)-3-Hydroxytetradecanoyl-[acyl-carrier protein] + NADP+ <=> 3-Oxotetradecanoyl-[acp] + NADPH + H+ (R04566, EC 1.1.1.100). Catalysed by 3-oxoacyl-[acyl-carrier protein] reductase: fabG.
23. (3R)-3-Hydroxytetradecanoyl-[acyl-carrier protein] => trans-Tetradec-2-enoyl-[acp]. (3R)-3-Hydroxytetradecanoyl-[acyl-carrier protein] <=> trans-Tetradec-2-enoyl-[acp] + H2O (R04568, EC 4.2.1.59). Catalysed by 3-hydroxyacyl-[acyl-carrier protein] dehydratase / trans-2-decenoyl-[acyl-carrier protein] isomerase: fabA; 3-hydroxyacyl-[acyl-carrier-protein] dehydratase: fabZ.
24. trans-Tetradec-2-enoyl-[acp] => Tetradecanoyl-[acp]. Tetradecanoyl-[acp] + NAD+ <=> trans-Tetradec-2-enoyl-[acp] + NADH + H+ (R04966, EC 1.3.1.9). Catalysed by enoyl-[acyl-carrier protein] reductase I: fabI. Alternatively: Tetradecanoyl-[acp] + NADP+ <=> trans-Tetradec-2-enoyl-[acp] + NADPH + H+ (R04967, EC 1.3.1.10). Catalysed by enoyl-[acyl-carrier protein] reductase I: fabI.
25. Tetradecanoyl-[acp] + Malonyl-[acyl-carrier protein] => 3-Oxohexadecanoyl-[acp]. Tetradecanoyl-[acp] + Malonyl-[acyl-carrier protein] <=> 3-Oxohexadecanoyl-[acp] + CO2 + Acyl-carrier protein (R04968, EC 2.3.1.179, 2.3.1.41). Catalysed by 3-oxoacyl-[acyl-carrier-protein] synthase I: fabB; 3-oxoacyl-[acyl-carrier-protein] synthase II: fabF.
26. 3-Oxohexadecanoyl-[acp] => (3R)-3-Hydroxypalmitoyl-[acyl-carrier protein]. (3R)-3-Hydroxypalmitoyl-[acyl-carrier protein] + NADP+ <=> 3-Oxohexadecanoyl-[acp] + NADPH + H+ (R04543, EC 1.1.1.100). Catalysed by 3-oxoacyl-[acyl-carrier protein] reductase: fabG.
27. (3R)-3-Hydroxypalmitoyl-[acyl-carrier protein] => trans-Hexadec-2-enoyl-[acp]. (3R)-3-Hydroxypalmitoyl-[acyl-carrier protein] <=> trans-Hexadec-2-enoyl-[acp] + H2O (R04544, EC 4.2.1.59). Catalysed by 3-hydroxyacyl-[acyl-carrier protein] dehydratase / trans-2-decenoyl-[acyl-carrier protein] isomerase: fabA; 3-hydroxyacyl-[acyl-carrier-protein] dehydratase: fabZ.
28. trans-Hexadec-2-enoyl-[acp] => Hexadecanoyl-[acp]. Hexadecanoyl-[acp] + NAD+ <=> trans-Hexadec-2-enoyl-[acp] + NADH + H+ (R04969, EC 1.3.1.9). Catalysed by enoyl-[acyl-carrier protein] reductase I: fabI. Alternatively: Hexadecanoyl-[acp] + NADP+ <=> trans-Hexadec-2-enoyl-[acp] + NADPH + H+ (R04970, EC 1.3.1.10). Catalysed by enoyl-[acyl-carrier protein] reductase I: fabI.

Reaction sequence 2 (genes listed for only part of it)
1. Palmitoyl-CoA => trans-Hexadec-2-enoyl-CoA. Palmitoyl-CoA + FAD <=> trans-Hexadec-2-enoyl-CoA + FADH2 (R01279, EC 1.3.99.-). Catalysed by acyl-CoA dehydrogenase: fadE (ECMDS42_0210).
2. trans-Hexadec-2-enoyl-CoA <=> (S)-3-Hydroxyhexadecanoyl-CoA. (S)-3-Hydroxyhexadecanoyl-CoA <=> trans-Hexadec-2-enoyl-CoA + H2O (R04738, EC 4.2.1.17). Catalysed by 3-hydroxyacyl-CoA dehydrogenase / enoyl-CoA hydratase / 3-hydroxybutyryl-CoA epimerase: yfcX (ECMDS42_1912); 3-hydroxyacyl-CoA dehydrogenase / enoyl-CoA hydratase / 3-hydroxybutyryl-CoA epimerase / enoyl-CoA isomerase: fadB (ECMDS42_3284).
3. (S)-3-Hydroxyhexadecanoyl-CoA <=> 3-Oxopalmitoyl-CoA. (S)-3-Hydroxyhexadecanoyl-CoA + NAD+ <=> 3-Oxopalmitoyl-CoA + NADH + H+ (R04737, EC 1.1.1.35). Catalysed by 3-hydroxyacyl-CoA dehydrogenase / enoyl-CoA hydratase / 3-hydroxybutyryl-CoA epimerase: yfcX; 3-hydroxyacyl-CoA dehydrogenase / enoyl-CoA hydratase / 3-hydroxybutyryl-CoA epimerase / enoyl-CoA isomerase: fadB.
4. 3-Oxopalmitoyl-CoA <=> Tetradecanoyl-CoA + Acetyl-CoA. Tetradecanoyl-CoA + Acetyl-CoA <=> CoA + 3-Oxopalmitoyl-CoA (R03991, EC 2.3.1.16). Catalysed by acetyl-CoA acyltransferase: yfcY (ECMDS42_1913), fadA (ECMDS42_3283).
5. Tetradecanoyl-CoA => trans-Tetradec-2-enoyl-CoA. Tetradecanoyl-CoA + FAD <=> trans-Tetradec-2-enoyl-CoA + FADH2 (R03990, EC 1.3.99.-). Catalysed by acyl-CoA dehydrogenase: fadE.
6. trans-Tetradec-2-enoyl-CoA <=> (S)-3-Hydroxytetradecanoyl-CoA. (S)-3-Hydroxytetradecanoyl-CoA <=> trans-Tetradec-2-enoyl-CoA + H2O (R04740, EC 4.2.1.17). Catalysed by 3-hydroxyacyl-CoA dehydrogenase / enoyl-CoA hydratase / 3-hydroxybutyryl-CoA epimerase: yfcX; 3-hydroxyacyl-CoA dehydrogenase / enoyl-CoA hydratase / 3-hydroxybutyryl-CoA epimerase / enoyl-CoA isomerase: fadB.
7. (S)-3-Hydroxytetradecanoyl-CoA <=> 3-Oxotetradecanoyl-CoA. (S)-3-Hydroxytetradecanoyl-CoA + NAD+ <=> 3-Oxotetradecanoyl-CoA + NADH (R04739, EC 1.1.1.35). Catalysed by 3-hydroxyacyl-CoA dehydrogenase / enoyl-CoA hydratase / 3-hydroxybutyryl-CoA epimerase: yfcX; 3-hydroxyacyl-CoA dehydrogenase / enoyl-CoA hydratase / 3-hydroxybutyryl-CoA epimerase / enoyl-CoA isomerase: fadB.
8. 3-Oxotetradecanoyl-CoA <=> Lauroyl-CoA + Acetyl-CoA. Lauroyl-CoA + Acetyl-CoA <=> CoA + 3-Oxotetradecanoyl-CoA (R03858, EC 2.3.1.16). Catalysed by acetyl-CoA acyltransferase: yfcY, fadA.
9. Lauroyl-CoA => 2-trans-Dodecenoyl-CoA. Lauroyl-CoA + FAD <=> 2-trans-Dodecenoyl-CoA + FADH2 (R03857, EC 1.3.99.-). Catalysed by acyl-CoA dehydrogenase: fadE.
10. 2-trans-Dodecenoyl-CoA <=> (S)-3-Hydroxydodecanoyl-CoA. (S)-3-Hydroxydodecanoyl-CoA <=> 2-trans-Dodecenoyl-CoA + H2O (R04170, EC 4.2.1.17). Catalysed by 3-hydroxyacyl-CoA dehydrogenase / enoyl-CoA hydratase / 3-hydroxybutyryl-CoA epimerase: yfcX; 3-hydroxyacyl-CoA dehydrogenase / enoyl-CoA hydratase / 3-hydroxybutyryl-CoA epimerase / enoyl-CoA isomerase: fadB.
11. (S)-3-Hydroxydodecanoyl-CoA <=> 3-Oxododecanoyl-CoA. (S)-3-Hydroxydodecanoyl-CoA + NAD+ <=> 3-Oxododecanoyl-CoA + NADH + H+ (R04741, EC 1.1.1.35). Catalysed by 3-hydroxyacyl-CoA dehydrogenase / enoyl-CoA hydratase / 3-hydroxybutyryl-CoA epimerase: yfcX; 3-hydroxyacyl-CoA dehydrogenase / enoyl-CoA hydratase / 3-hydroxybutyryl-CoA epimerase / enoyl-CoA isomerase: fadB.
12. 3-Oxododecanoyl-CoA <=> Decanoyl-CoA + Acetyl-CoA. Decanoyl-CoA + Acetyl-CoA <=> CoA + 3-Oxododecanoyl-CoA (R04742, EC 2.3.1.16). Catalysed by acetyl-CoA acyltransferase: yfcY, fadA.
13. Decanoyl-CoA => trans-Dec-2-enoyl-CoA. Decanoyl-CoA + FAD <=> trans-Dec-2-enoyl-CoA + FADH2 (R04754, EC 1.3.99.-). Catalysed by acyl-CoA dehydrogenase: fadE.
14. trans-Dec-2-enoyl-CoA <=> (S)-Hydroxydecanoyl-CoA. (S)-Hydroxydecanoyl-CoA <=> trans-Dec-2-enoyl-CoA + H2O (R04744, EC 4.2.1.17). Catalysed by 3-hydroxyacyl-CoA dehydrogenase / enoyl-CoA hydratase / 3-hydroxybutyryl-CoA epimerase: yfcX; 3-hydroxyacyl-CoA dehydrogenase / enoyl-CoA hydratase / 3-hydroxybutyryl-CoA epimerase / enoyl-CoA isomerase: fadB.
15. (S)-Hydroxydecanoyl-CoA <=> 3-Oxodecanoyl-CoA. Reaction R04743. No gene is listed for this step.
16. 3-Oxodecanoyl-CoA <=> Octanoyl-CoA + Acetyl-CoA. Octanoyl-CoA + Acetyl-CoA <=> CoA + 3-Oxodecanoyl-CoA (R03778, EC 2.3.1.16). Catalysed by acetyl-CoA acyltransferase: yfcY, fadA.
17. Octanoyl-CoA => trans-Oct-2-enoyl-CoA. Octanoyl-CoA + FAD <=> trans-Oct-2-enoyl-CoA + FADH2 (R03777, EC 1.3.99.-). Catalysed by acyl-CoA dehydrogenase: fadE.
18. trans-Oct-2-enoyl-CoA <=> (S)-3-Hydroxyoctanoyl-CoA. (S)-3-Hydroxyoctanoyl-CoA <=> trans-Oct-2-enoyl-CoA + H2O (R04746, EC 4.2.1.17). Catalysed by 3-hydroxyacyl-CoA dehydrogenase / enoyl-CoA hydratase / 3-hydroxybutyryl-CoA epimerase: yfcX; 3-hydroxyacyl-CoA dehydrogenase / enoyl-CoA hydratase / 3-hydroxybutyryl-CoA epimerase / enoyl-CoA isomerase: fadB.
19. (S)-3-Hydroxyoctanoyl-CoA <=> 3-Oxooctanoyl-CoA. (S)-3-Hydroxyoctanoyl-CoA + NAD+ <=> 3-Oxooctanoyl-CoA + NADH + H+ (R04745, EC 1.1.1.35). Catalysed by 3-hydroxyacyl-CoA dehydrogenase / enoyl-CoA hydratase / 3-hydroxybutyryl-CoA epimerase: yfcX; 3-hydroxyacyl-CoA dehydrogenase / enoyl-CoA hydratase / 3-hydroxybutyryl-CoA epimerase / enoyl-CoA isomerase: fadB.
20. 3-Oxooctanoyl-CoA <=> Hexanoyl-CoA + Acetyl-CoA. Hexanoyl-CoA + Acetyl-CoA <=> CoA + 3-Oxooctanoyl-CoA (R04747, EC 2.3.1.16). Catalysed by acetyl-CoA acyltransferase: yfcY, fadA.
21. Hexanoyl-CoA => trans-Hex-2-enoyl-CoA. Hexanoyl-CoA + FAD <=> trans-Hex-2-enoyl-CoA + FADH2 (R04751, EC 1.3.99.-). Catalysed by acyl-CoA dehydrogenase: fadE.
22. trans-Hex-2-enoyl-CoA <=> (S)-Hydroxyhexanoyl-CoA. (S)-Hydroxyhexanoyl-CoA <=> trans-Hex-2-enoyl-CoA + H2O (R04749, EC 4.2.1.17). Catalysed by 3-hydroxyacyl-CoA dehydrogenase / enoyl-CoA hydratase / 3-hydroxybutyryl-CoA epimerase: yfcX; 3-hydroxyacyl-CoA dehydrogenase / enoyl-CoA hydratase / 3-hydroxybutyryl-CoA epimerase / enoyl-CoA isomerase: fadB.
23. (S)-Hydroxyhexanoyl-CoA <=> 3-Oxohexanoyl-CoA. (S)-Hydroxyhexanoyl-CoA + NAD+ <=> 3-Oxohexanoyl-CoA + NADH + H+ (R04748, EC 1.1.1.35). Catalysed by 3-hydroxyacyl-CoA dehydrogenase / enoyl-CoA hydratase / 3-hydroxybutyryl-CoA epimerase: yfcX; 3-hydroxyacyl-CoA dehydrogenase / enoyl-CoA hydratase / 3-hydroxybutyryl-CoA epimerase / enoyl-CoA isomerase: fadB.
24. 3-Oxohexanoyl-CoA <=> Butanoyl-CoA + Acetyl-CoA. Acetyl-CoA + Butanoyl-CoA <=> CoA + 3-Oxohexanoyl-CoA (R01177, EC 2.3.1.16, 2.3.1.9). Catalysed by acetyl-CoA C-acetyltransferase: atoB (ECMDS42_1792), yqeF (ECMDS42_2352); acetyl-CoA acyltransferase: yfcY, fadA.
25. Butanoyl-CoA <=> Crotonoyl-CoA. Butanoyl-CoA + FAD <=> FADH2 + Crotonoyl-CoA (R01175, EC 1.3.99.-). Catalysed by acyl-CoA dehydrogenase: fadE.
26. Crotonoyl-CoA <=> (S)-3-Hydroxybutanoyl-CoA. (S)-3-Hydroxybutanoyl-CoA <=> Crotonoyl-CoA + H2O (R03026, EC 4.2.1.17). Catalysed by 3-hydroxyacyl-CoA dehydrogenase / enoyl-CoA hydratase / 3-hydroxybutyryl-CoA epimerase: yfcX; 3-hydroxyacyl-CoA dehydrogenase / enoyl-CoA hydratase / 3-hydroxybutyryl-CoA epimerase / enoyl-CoA isomerase: fadB.
27. (S)-3-Hydroxybutanoyl-CoA <=> Acetoacetyl-CoA. (S)-3-Hydroxybutanoyl-CoA + NAD+ <=> Acetoacetyl-CoA + NADH + H+ (R01975, EC 1.1.1.35). Catalysed by 3-hydroxyacyl-CoA dehydrogenase / enoyl-CoA hydratase / 3-hydroxybutyryl-CoA epimerase: yfcX; 3-hydroxyacyl-CoA dehydrogenase / enoyl-CoA hydratase / 3-hydroxybutyryl-CoA epimerase / enoyl-CoA isomerase: fadB.
28. Acetoacetyl-CoA <=> Acetyl-CoA. 2 Acetyl-CoA <=> CoA + Acetoacetyl-CoA (R00238, EC 2.3.1.16, 2.3.1.9). Catalysed by acetyl-CoA C-acetyltransferase: atoB, yqeF; acetyl-CoA acyltransferase: yfcY, fadA.

Reaction sequence 3 (genes listed for only part of it)
1. Acetyl-CoA => Malonyl-CoA. ATP + Acetyl-CoA + HCO3- <=> ADP + Orthophosphate + Malonyl-CoA (R00742, EC 6.4.1.2). Catalysed by acetyl-CoA carboxylase, biotin carboxylase subunit: accC (ECMDS42_2718); acetyl-CoA carboxylase carboxyl transferase subunit alpha: accA (ECMDS42_0172); acetyl-CoA carboxylase carboxyl transferase subunit beta: accD (ECMDS42_1887); acetyl-CoA carboxylase biotin carboxyl carrier protein: accB (ECMDS42_2717).
2. Malonyl-CoA => Malonyl-[acyl-carrier protein]. Malonyl-CoA + Acyl-carrier protein <=> CoA + Malonyl-[acyl-carrier protein] (R01626, EC 2.3.1.39). Catalysed by [acyl-carrier-protein] S-malonyltransferase: fabD (ECMDS42_0913).
3. From the substrate of step 1: Acetyl-CoA => Acetyl-[acyl-carrier protein]. Reaction R01624. No gene is listed for this step.
4. Acetyl-[acyl-carrier protein] + Malonyl-[acyl-carrier protein] => Acetoacetyl-[acp]. Reaction R04355 (fabB, fabF), as in step 1 of reaction sequence 1.
  Alternative to steps 3-4: Acetyl-CoA + Malonyl-[acyl-carrier protein] => Acetoacetyl-[acp]. Acetyl-CoA + Malonyl-[acyl-carrier protein] <=> Acetoacetyl-[acp] + CoA + CO2 (R10707, EC 2.3.1.180). Catalysed by 3-oxoacyl-[acyl-carrier-protein] synthase III: fabH (ECMDS42_0912).

Further reactions
  Hexadecanoic acid => Palmitoyl-CoA. ATP + Hexadecanoic acid + CoA <=> AMP + Palmitoyl-CoA + Diphosphate (R01280, EC 6.2.1.3). Catalysed by long-chain-fatty-acid---CoA ligase: fadD (ECMDS42_1479).
  Hexadecanoyl-[acp] => 3-Oxostearoyl-[acp]. Hexadecanoyl-[acp] + Malonyl-[acyl-carrier protein] <=> 3-Oxostearoyl-[acp] + Acyl-carrier protein + CO2 (R07762, EC 2.3.1.179, 2.3.1.41). Catalysed by 3-oxoacyl-[acyl-carrier-protein] synthase I: fabB; 3-oxoacyl-[acyl-carrier-protein] synthase II: fabF.
  3-Oxostearoyl-[acp] => (3R)-3-Hydroxyoctadecanoyl-[acyl-carrier protein]. 3-Oxostearoyl-[acp] + NADPH + H+ <=> (3R)-3-Hydroxyoctadecanoyl-[acyl-carrier protein] + NADP+ (R07763, EC 1.1.1.100). Catalysed by 3-oxoacyl-[acyl-carrier protein] reductase: fabG.
  (3R)-3-Hydroxyoctadecanoyl-[acyl-carrier protein] => (2E)-Octadecenoyl-[acp]. (3R)-3-Hydroxyoctadecanoyl-[acyl-carrier protein] <=> (2E)-Octadecenoyl-[acp] + H2O (R07764, EC 2.3.1.-, 4.2.1.-). Catalysed by 3-hydroxyacyl-[acyl-carrier-protein] dehydratase: fabZ.
  (2E)-Octadecenoyl-[acp] => Octadecanoyl-[acyl-carrier protein]. (2E)-Octadecenoyl-[acp] + NADH + H+ <=> Octadecanoyl-[acyl-carrier protein] + NAD+ (R07765, EC 1.3.1.9). Catalysed by enoyl-[acyl-carrier protein] reductase I: fabI.

The pathway described above: Fatty acid metabolism - Escherichia coli K-12 MDS42
KEGG pathway ecok01212
Class: Pathway map

Modules complete in this genome
  beta-Oxidation, acyl-CoA synthesis (M00086)
  Fatty acid biosynthesis, initiation (M00082)
  Fatty acid biosynthesis, elongation (M00083)
  beta-Oxidation (M00087)
